Aminobenzoate degradation in Staphylococcus saprophyticus
Subsystem of 29385.324 (emmamglass/PATHGENN), a genome-scale metabolic model of Staphylococcus saprophyticus. It holds 4 reactions and 6 genes.
The model file names no subsystems; reactions are grouped by the subsystem or pathway that their identifiers have in BiGG, VMH, KEGG or MetaCyc, so a group may be only a fragment of its pathway.
Gene identifiers with a prefix, such as vei:Veis_0353, appear to be sequence matches in KEGG and can belong to other species.

reaction | equation | compartment | EC | gene rule | PMID
rxn07541_c: rxn07541 | o-Nitrobenzoate + 2 NADPH + 2 H+ <-> o-Hydroxylaminobenzoate + H2O + 2 NADP | cytosol | 1.7.1.- | ag:BAF56676 | -
rxn03869_c: Acylamide aminohydrolase | Benzamide + H2O -> NH3 + Benzoate | cytosol | 3.5.1.4 | vei:Veis_0353 or lagg:B0E33_10030 | -
rxn01034_c: Benzoyl phosphate phosphohydrolase | Benzoyl phosphate + H2O -> Phosphate + H+ + Benzoate | cytosol | 3.6.1.7 | ssp:SSP1347 | -
rxn27618_c: 4-Nitrophenylphosphatase | 4-Nitrophenyl phosphate + H2O <-> PNP + Phosphate | cytosol | 3.1.3.1, 3.1.3.2, 3.1.3.41 | kyr:CVV65_04005 or seqo:SE1039_06900 | -